L-isoleucine biosynthesis III in an organism or community that the file does not name
Subsystem of BO (cumbof/muODE), a genome-scale metabolic model of an organism or community that the file does not name. It holds 16 reactions and 7 genes.

1. methyloxaloacetate carboxy-lyase (2-oxobutanoate-forming) (rxn00736_c0), EC 4.1.1.112
   H+ + Methyloxaloacetate → CO2 + 2-Oxobutyrate  (cytosol)
   Genes: CP012938_1_1740 or CP012938_1_1751

2. (S)-2-Aceto-2-hydroxybutanoate pyruvate-lyase (carboxylating) (rxn03194_c0), EC 2.2.1.6
   2-Hydroxyethyl-ThPP + 2-Oxobutyrate ⇌ TPP + 2-Aceto-2-hydroxybutanoate  (cytosol)
   Genes: CP012938_1_1851 or CP012938_1_2086

3. pyruvate:thiamin diphosphate acetaldehydetransferase (decarboxylating) (rxn00011_c0), EC 2.2.1.6
   Pyruvate + H+ + TPP → CO2 + 2-Hydroxyethyl-ThPP  (cytosol)
   Genes: CP012938_1_1851 or CP012938_1_2086

4. 2-Acetolactate pyruvate-lyase (carboxylating) (rxn02185_c0), EC 2.2.1.6
   ALCTT + TPP ⇌ Pyruvate + 2-Hydroxyethyl-ThPP  (cytosol)
   Genes: CP012938_1_1851 or CP012938_1_2086

5. pyruvate:pyruvate acetaldehydetransferase (decarboxylating) (rxn00003_c0), EC 2.2.1.6
   2 Pyruvate + H+ → CO2 + ALCTT  (cytosol)
   Genes: CP012938_1_1851 or CP012938_1_2086

6. pyruvate:2-oxobutanoate acetaldehydetransferase (decarboxylating) (rxn08043_c0), EC 2.2.1.6
   Pyruvate + H+ + 2-Oxobutyrate → CO2 + 2-Aceto-2-hydroxybutanoate  (cytosol)
   Genes: CP012938_1_1851 or CP012938_1_2086

7. ketol-acid reductoisomerase (2-Acetolactate) (rxn08764_c0), EC 1.1.1.383
   H+ + NADPH + 2-Aceto-2-hydroxybutanoate ⇌ NADP + 2,3-Dihydroxy-3-methylvalerate  (cytosol)

8. (R)-2,3-Dihydroxy-3-methylpentanoate hydro-lyase (rxn03437_c0), EC 4.2.1.9
   2,3-Dihydroxy-3-methylvalerate → H2O + 3MOP  (cytosol)
   Genes: CP012938_1_2087

9. L-Isoleucine:2-oxoglutarate aminotransferase (rxn01575_c0), EC 2.6.1.42
   2-Oxoglutarate + L-Isoleucine ⇌ L-Glutamate + 3MOP  (cytosol)
   Genes: CP012938_1_1104 or CP012938_1_3938

10. L-Leucine:2-oxoglutarate aminotransferase (rxn00806_c0), EC 2.6.1.42
   2-Oxoglutarate + L-Leucine ⇌ L-Glutamate + 4MOP  (cytosol)
   Genes: CP012938_1_1104 or CP012938_1_3938

11. L-Valine:2-oxoglutarate aminotransferase (rxn00903_c0), EC 2.6.1.42
   2-Oxoglutarate + L-Valine ⇌ L-Glutamate + 3-Methyl-2-oxobutanoate  (cytosol)
   Genes: CP012938_1_1104 or CP012938_1_3938

12. dihydroxy-acid dehydratase (2,3-dihydroxy-3-methylpentanoate) (rxn09889_c0), EC 4.2.1.9
   2,3-Dihydroxy-3-methylvalerate → H2O + (R)-2-Oxo-3-methylpentanoate  (cytosol)
   Genes: CP012938_1_2087

13. pyruvate:pyruvate acetaldehydetransferase (decarboxylating) (rxn15021_c0), EC 2.2.1.6
   2 Pyruvate + H+ → CO2 + (2S)-2-hydroxy-2-methyl-3-oxobutanoate  (cytosol)
   Genes: CP012938_1_1851 or CP012938_1_2086

14. (S)-2-Acetolactate pyruvate-lyase (carboxylating) (rxn15491_c0), EC 2.2.1.6
   TPP + (2S)-2-hydroxy-2-methyl-3-oxobutanoate ⇌ Pyruvate + 2-Hydroxyethyl-ThPP  (cytosol)
   Genes: CP012938_1_1851 or CP012938_1_2086

15. 2,3-Dihydroxy-3-methylbutanoate hydro-lyase (rxn00898_c0), EC 4.2.1.9
   2,3-Dihydroxy-isovalerate → H2O + 3-Methyl-2-oxobutanoate  (cytosol)
   Genes: CP012938_1_2087

16. (R)-2,3-Dihydroxy-3-methylbutanoate hydro-lyase (rxn15467_c0), EC 4.2.1.9
   (2R)-2,3-dihydroxy-3-methylbutanoate → H2O + 3-Methyl-2-oxobutanoate  (cytosol)
   Genes: CP012938_1_2087

Genes: CP012938_1_1851, CP012938_1_2086, CP012938_1_1740, CP012938_1_1751, CP012938_1_1104, CP012938_1_3938, CP012938_1_2087